Transport, Golgi in Yarrowia lipolytica CLIB122
Subsystem of blankName (SysBioChalmers/Yarrowia_Multifactor), a genome-scale metabolic model of Yarrowia lipolytica CLIB122. It holds 5 reactions.

1. complex sphingolipid transport (1701)
   complex sphingolipid [Golgi] ⇌ complex sphingolipid [cytoplasm]

2. GDP transport (1801)
   GDP [Golgi] ⇌ GDP [cytoplasm]

3. GDP-alpha-D-mannose transport (1803)
   GDP-alpha-D-mannose [cytoplasm] ⇌ GDP-alpha-D-mannose [Golgi]

4. H+ diffusion (1826)
   H+_p+1 [cytoplasm] ⇌ H+_p+1 [Golgi]

5. water diffusion (2095)
   H2O [cytoplasm] ⇌ H2O [Golgi]